Methane metabolism in Staphylococcus aureus (strain 04-02981)
Subsystem of Path2Models BMID000000142466, a genome-scale metabolic model of Staphylococcus aureus (strain 04-02981). It holds 23 reactions and 31 genes.
The model assigns no subsystems; reactions are grouped by the KEGG pathway of their KEGG reaction, so a group may be only a fragment of its pathway. Arrows are two-way because the pipeline did not curate directions.

reaction | equation | compartment | EC | gene rule | PMID
D-fructose-1,6-bisphosphate D-glyceraldehyde-3-phosphate-lyase (glycerone-phosphate-forming) | D-fructofuranose 1,6-bisphosphate(4-) ⇌ D-glyceraldehyde 3-phosphate + glycerone phosphate | intracellular | 4.1.2.13 | SA2981_2065 or SA2981_2544 | -
ATP:glycerone phosphotransferase | H(+) + ADP + glycerone phosphate ⇌ ATP + glycerone | intracellular | 2.7.1.29 | SA2981_0626 or SA2981_0627 | -
ATP:D-fructose-6-phosphate 1-phosphotransferase | H(+) + D-fructofuranose 1,6-bisphosphate(4-) + ADP ⇌ ATP + beta-D-fructofuranose 6-phosphate(2-) | intracellular | 2.7.1.11 | SA2981_1657 or SA2981_2452 | -
D-Fructose-1,6-bisphosphate 1-phosphohydrolase | H2O + D-fructofuranose 1,6-bisphosphate(4-) ⇌ beta-D-fructofuranose 6-phosphate(2-) + phosphate | intracellular | 3.1.3.11 | SA2981_2452 or SA2981_1657 | -
D-arabino-hex-3-ulose-6-phosphate isomerase | beta-D-fructofuranose 6-phosphate(2-) ⇌ D-arabino-hex-3-ulose 6-phosphate(2-) | intracellular | 5.3.1.27 | SA2981_0548 | -
D-arabino-hex-3-ulose-6-phosphate formaldehyde-lyase (D-ribulose-5-phosphate-forming) | D-ribulose 5-phosphate(2-) + formaldehyde ⇌ D-arabino-hex-3-ulose 6-phosphate(2-) | intracellular | 4.1.2.-, 4.1.2.43 | SA2981_0547 | -
acetyl-CoA:phosphate acetyltransferase | CoA + acetyl phosphate(2-) ⇌ acetyl-CoA(4-) + phosphate | intracellular | 2.3.1.8 | SA2981_0565 | -
Acetate:CoA ligase (AMP-forming) | diphosphate(3-) + AMP + acetyl-CoA(4-) ⇌ CoA + acetate + ATP | intracellular | 6.2.1.1 | SA2981_1691 or SA2981_2547 | -
ATP:acetate phosphotransferase | acetyl phosphate(2-) + ADP ⇌ acetate + ATP | intracellular | 2.7.2.1, 2.7.2.15 | SA2981_1669 | -
pyruvate:ferredoxin 2-oxidoreductase (CoA-acetylating) | H(+) + CO(2) + reduced ferredoxin + acetyl-CoA(4-) ⇌ CoA + oxidized ferredoxin + pyruvate | intracellular | 1.2.7.-, 1.2.7.1 | SA2981_0226 or SA2981_1050 or SA2981_1051 or SA2981_1052 or SA2981_1053 or SA2981_1477 | -
ATP:pyruvate,water phosphotransferase | H2O + pyruvate + ATP ⇌ 2 H(+) + AMP + phosphoenolpyruvate + phosphate | intracellular | 2.7.9.2 | SA2981_1656 | -
2-phospho-D-glycerate hydro-lyase (phosphoenolpyruvate-forming) | H2O + phosphoenolpyruvate ⇌ 2-phospho-D-glycerate | intracellular | 4.2.1.11 | SA2981_0754 | -
2-Phospho-D-glycerate 2,3-phosphomutase | 3-phospho-D-glycerate ⇌ 2-phospho-D-glycerate | intracellular | 5.4.2.1, 5.4.2.4 | SA2981_0375 or SA2981_0753 or SA2981_0779 or SA2981_2353 | -
phosphate:oxaloacetate carboxy-lyase (adding phosphate;phosphoenolpyruvate-forming) | H(+) + oxaloacetate + phosphate ⇌ CO(2) + H2O + phosphoenolpyruvate | intracellular | 4.1.1.31 | SA2981_1746 | -
Formate:NAD+ oxidoreductase | formate + NAD(+) ⇌ NADH(2-) + CO(2) | intracellular | 1.2.1.2 | SA2981_0178 or SA2981_2248 | -
formate:NADP+ oxidoreductase | formate + NADP(+) ⇌ CO(2) + NADPH | intracellular | 1.2.1.2, 1.2.1.43 | SA2981_0178 or SA2981_2248 | -
3-Phospho-D-glycerate:NAD+ 2-oxidoreductase | H(+) + NADH(2-) + 3-phospho-hydroxypyruvate ⇌ 3-phospho-D-glycerate + NAD(+) | intracellular | 1.1.1.95 | SA2981_1682 | -
methanol:NAD+ oxidoreductase | H(+) + NADH(2-) + formaldehyde ⇌ methanol + NAD(+) | intracellular | 1.1.1.244 | SA2981_1289 | -
Methanol:oxygen oxidereductase | hydrogen peroxide + formaldehyde ⇌ methanol + dioxygen | intracellular | 1.1.3.13 | SA2981_1289 | -
methanol:ferricytochrome-c oxidoreductase | 2 H(+) + 2 ferrocytochrome c + formaldehyde ⇌ methanol + 2 ferricytochrome c | intracellular | 1.1.2.7 | SA2981_1289 | -
5,10-Methylenetetrahydrofolate:glycine hydroxymethyltransferase | (6R)-5,10-methylenetetrahydrofolate + H2O + glycine ⇌ L-serine + (6S)-5,6,7,8-tetrahydrofolate | intracellular | 2.1.2.1 | SA2981_2053 or SA2981_1495 | -
5,10-methylenetetrahydromethanopterin:glycine hydroxymethyltransferase | H2O + glycine + 5,10-methylenetetrahydromethanopterin(3-) ⇌ L-serine + 5,6,7,8-tetrahydromethanopterin(3-) | intracellular | 2.1.2.-, 2.1.2.1 | SA2981_2053 | -
L-Serine:glyoxylate aminotransferase | L-serine + glyoxylate ⇌ glycine + 3-hydroxypyruvate | intracellular | 2.6.1.45 | SA2981_2053 | -

Genes: SA2981_2065, SA2981_2544, SA2981_0754, SA2981_0375, SA2981_0753, SA2981_0779, SA2981_2353, SA2981_1657, SA2981_2452, SA2981_1691, SA2981_2547, SA2981_0547, SA2981_0548, SA2981_1682, SA2981_2053, SA2981_1495, SA2981_0565, SA2981_1669, SA2981_0626, SA2981_0627, SA2981_0178, SA2981_2248, SA2981_1289, SA2981_0226, SA2981_1050, SA2981_1051, SA2981_1052, SA2981_1053, SA2981_1477, SA2981_1746, SA2981_1656